One subsystem of AGORA2 Veillonella parvula ATCC 17745, a genome-scale metabolic model of Veillonella parvula ATCC 17745, version 2.01: 14 reactions and 1 gene.

1. 3-methylxanthine:oxygen oxidoreductase (N3-demethylating)
   3-Methylxanthine + proton + Nicotinamide adenine dinucleotide phosphate - reduced + O2 => formaldehyde + Water + Nicotinamide adenine dinucleotide phosphate + Xanthine  (cytosol)
   Genes: WP_004693259.1

2. 3-methylxanthine:oxygen oxidoreductase (N3-demethylating)
   3-Methylxanthine + proton + Nicotinamide adenine dinucleotide - reduced + O2 => formaldehyde + Water + Nicotinamide adenine dinucleotide + Xanthine  (cytosol)
   Genes: WP_004693259.1

3. 7-methylxanthine:oxygen oxidoreductase (demethylating)
   7-Methylxanthine + proton + Nicotinamide adenine dinucleotide phosphate - reduced + O2 => formaldehyde + Water + Nicotinamide adenine dinucleotide phosphate + Xanthine  (cytosol)
   Genes: WP_004693259.1

4. 7-methylxanthine:oxygen oxidoreductase (demethylating)
   7-Methylxanthine + proton + Nicotinamide adenine dinucleotide - reduced + O2 => formaldehyde + Water + Nicotinamide adenine dinucleotide + Xanthine  (cytosol)
   Genes: WP_004693259.1

5. caffeine:oxygen oxidoreductase (N3-demethylating)
   Caffeine + proton + Nicotinamide adenine dinucleotide phosphate - reduced + O2 => formaldehyde + Water + Nicotinamide adenine dinucleotide phosphate + Paraxanthine  (cytosol)
   Genes: WP_004693259.1

6. 1,7-Dimethylxanthine Reductase: NADH
   proton + Nicotinamide adenine dinucleotide - reduced + O2 + Paraxanthine => 1-Methylxanthine + formaldehyde + Water + Nicotinamide adenine dinucleotide  (cytosol)
   Genes: WP_004693259.1

7. 1-methylxanthine:oxygen oxidoreductase (N1-demethylating)
   1-Methylxanthine + proton + Nicotinamide adenine dinucleotide phosphate - reduced + O2 => formaldehyde + Water + Nicotinamide adenine dinucleotide phosphate + Xanthine  (cytosol)
   Genes: WP_004693259.1

8. 1-methylxanthine:oxygen oxidoreductase (N1-demethylating)
   1-Methylxanthine + proton + Nicotinamide adenine dinucleotide - reduced + O2 => formaldehyde + Water + Nicotinamide adenine dinucleotide + Xanthine  (cytosol)
   Genes: WP_004693259.1

9. 1,7-Dimethylxanthine Reductase: NADPH
   proton + Nicotinamide adenine dinucleotide phosphate - reduced + O2 + Paraxanthine => 1-Methylxanthine + formaldehyde + Water + Nicotinamide adenine dinucleotide phosphate  (cytosol)
   Genes: WP_004693259.1

10. Caffeine Reductase: NADPH
   Caffeine + proton + Nicotinamide adenine dinucleotide phosphate - reduced + O2 => 1,3-Dimethylxanthine + formaldehyde + Water + Nicotinamide adenine dinucleotide phosphate  (cytosol)
   Genes: WP_004693259.1

11. caffeine:oxygen oxidoreductase (N1-demethylating)
   Caffeine + proton + Nicotinamide adenine dinucleotide phosphate - reduced + O2 => 3,7-Dimethylxanthine + formaldehyde + Water + Nicotinamide adenine dinucleotide phosphate  (cytosol)
   Genes: WP_004693259.1

12. caffeine:oxygen oxidoreductase (N1-demethylating)
   Caffeine + proton + Nicotinamide adenine dinucleotide - reduced + O2 => 3,7-Dimethylxanthine + formaldehyde + Water + Nicotinamide adenine dinucleotide  (cytosol)
   Genes: WP_004693259.1

13. caffeine:oxygen oxidoreductase (N3-demethylating)
   Caffeine + proton + Nicotinamide adenine dinucleotide - reduced + O2 => formaldehyde + Water + Nicotinamide adenine dinucleotide + Paraxanthine  (cytosol)
   Genes: WP_004693259.1

14. Caffeine Reductase: NADH
   Caffeine + proton + Nicotinamide adenine dinucleotide - reduced + O2 => 1,3-Dimethylxanthine + formaldehyde + Water + Nicotinamide adenine dinucleotide  (cytosol)
   Genes: WP_004693259.1

Subsystem: Caffeine metabolism